Biosynthesis of ansamycins in Streptococcus mutans serotype c (strain NN2025)
Subsystem of Path2Models BMID000000141910, a genome-scale metabolic model of Streptococcus mutans serotype c (strain NN2025). It holds 1 reaction and 1 gene.
The model assigns no subsystems; reactions are grouped by the KEGG pathway of their KEGG reaction, so a group may be only a fragment of its pathway. Arrows are two-way because the pipeline did not curate directions.

1. sedoheptulose-7-phosphate:D-glyceraldehyde-3-phosphate glycolaldehydetransferase (MNXR60191_i), EC 2.2.1.-, 2.2.1.1
   sedoheptulose 7-phosphate(2-) + 1-deoxy-1-imino-D-erythrose 4-phosphate <-> 3-amino-3-deoxy-D-fructose 6-phosphate + D-ribose 5-phosphate  (intracellular)
   Genes: SmuNN2025_1676
   KEGG R06590